Biosynthesis of steroids: Steroid synthesis in an organism or community that the file does not name
Subsystem of universal_model_io (krotlkpt/D_glgC_FBA), a genome-scale metabolic model of an organism or community that the file does not name. It holds 5 reactions.
The model file names no subsystems; reactions are grouped by the subsystem or pathway that their identifiers have in BiGG, VMH, KEGG or MetaCyc, so a group may be only a fragment of its pathway.

1. Episterol desaturase
   Episterol C28H46O + H+ + NADPH + O2 => 5-Dehydroepisterol + 2 H2O + NADP+  (cytosol)

2. Dehydroepisterol desaturase (C-22 sterol desaturase)
   5-Dehydroepisterol + NADP+ => Ergosta 5 7 22 24 28 tetraen 3beta ol C28H42O + H+ + NADPH  (cytosol)

3. 5,7,22,24(28)-Ergostatetraenol reductase (delta24(24(1))-sterol reductase)
   Ergosta 5 7 22 24 28 tetraen 3beta ol C28H42O + H+ + NADPH => Ergosterol C28H44O + NADP+  (cytosol)

4. Brassicasterol synthesis
   Ergosterol C28H44O + H+ + NADPH => Brassicasterol + NADP+  (cytosol)

5. Methylenecycloartenol oxidase
   3 H+ + 24-Methylenecycloartanol + 3 NADPH + 3 O2 => CO2 + Cycloeucalenol + 4 H2O + 3 NADP+  (cytosol)